One subsystem of ecoli_k12_genome (kshitijtandon/fisabio-gapseq-workshop), a genome-scale metabolic model of an organism or community that the file does not name: 43 reactions and 11 genes.

1. 2,5-dioxopentanoate:NADP+ 5-oxidoreductase, EC 1.2.1.3, 1.1.1.70
   H2O + NADP + 2,5-Dioxopentanoate <-> 2 H+ + NADPH + 2-Oxoglutarate  (cytosol)
   Genes: NP_414846.1 or NP_415816.1 or NP_415903.4 or NP_415933.1 or NP_415961.1 or NP_416042.2 or NP_416260.1 or NP_417147.1 or NP_418045.4

2. Acetaldehyde:NAD+ oxidoreductase, EC 1.2.1.5
   H2O + NAD + Acetaldehyde -> 2 H+ + NADH + Acetate  (cytosol)
   Genes: NP_414846.1 or NP_415816.1 or NP_415903.4 or NP_415933.1 or NP_415961.1 or NP_416042.2 or NP_417147.1 or NP_418045.4

3. 3-aminopropanal:NAD+ oxidoreductase, EC 1.2.1.5
   2 H+ + NADH + beta-Alanine <-> H2O + NAD + 3-Aminopropanal  (cytosol)
   Genes: NP_414846.1 or NP_415816.1 or NP_415903.4 or NP_415933.1 or NP_415961.1 or NP_416042.2 or NP_417147.1 or NP_418045.4

4. D-Glyceraldehyde:NAD+ oxidoreductase, EC 1.2.1.3, 1.1.1.70
   H2O + NAD + D-Glyceraldehyde -> 2 H+ + NADH + Glycerate  (cytosol)
   Genes: NP_414846.1 or NP_415816.1 or NP_415903.4 or NP_415933.1 or NP_415961.1 or NP_416042.2 or NP_417147.1 or NP_418045.4

5. 4-Aminobutyraldehyde:NAD+ oxidoreductase, EC 1.2.1.3, 1.1.1.70
   H2O + NADP + 4-Aminobutanal -> 2 H+ + NADPH + GABA  (cytosol)
   Genes: NP_414846.1 or NP_415816.1 or NP_415903.4 or NP_415933.1 or NP_415961.1 or NP_416042.2 or NP_417147.1 or NP_418045.4

6. Tryptamine:oxygen oxidoreductase(deaminating)(flavin-containing), EC 1.4.3.21, 1.4.3.4, 1.4.3.9
   H2O + O2 + Tryptamine -> H2O2 + NH3 + Indoleacetaldehyde  (cytosol)
   Genes: NP_415904.3 or NP_416540.1

7. Indole-3-acetaldehyde:NAD+ oxidoreductase, EC 1.2.1.3, 1.1.1.70
   H2O + NAD + Indoleacetaldehyde <-> 2 H+ + NADH + Indoleacetate  (cytosol)
   Genes: NP_414846.1 or NP_415816.1 or NP_415903.4 or NP_415933.1 or NP_415961.1 or NP_416042.2 or NP_417147.1 or NP_418045.4

8. Tyramine:oxygen oxidoreductase(deaminating)(flavin-containing), EC 1.4.3.21, 1.4.3.4, 1.4.3.9
   H2O + O2 + Tyramine -> H2O2 + NH3 + 4-Hydroxyphenylacetaldehyde  (cytosol)
   Genes: NP_415904.3 or NP_416540.1

9. 4-Hydroxyphenylacetaldehyde:NAD+ oxidoreductase, EC 1.2.1.5
   H2O + NAD + 4-Hydroxyphenylacetaldehyde <-> 2 H+ + NADH + 4-Hydroxyphenylacetate  (cytosol)
   Genes: NP_414846.1 or NP_415816.1 or NP_415903.4 or NP_415933.1 or NP_415961.1 or NP_416042.2 or NP_417147.1 or NP_418045.4

10. Aminoacetone:oxygen oxidoreductase(deaminating)(flavin-containing), EC 1.4.3.21, 1.4.3.4, 1.4.3.9
   H2O + O2 + Aminoacetone -> H2O2 + NH3 + 2-Oxopropanal  (cytosol)
   Genes: NP_415904.3 or NP_416540.1

11. 4-[(1R)-2-Amino-1-hydroxyethyl]-1,2-benzenediol:oxygen oxidoreductase(deaminating)(flavin-containing), EC 1.4.3.21, 1.4.3.4, 1.4.3.9
   H2O + O2 + Arterenol -> H2O2 + NH3 + 3,4-Dihydroxymandelaldehyde  (cytosol)
   Genes: NP_415904.3 or NP_416540.1

12. 3,4-Dihydroxymandelaldehyde:NAD+ oxidoreductase, EC 1.2.1.5
   H2O + NAD + 3,4-Dihydroxymandelaldehyde <-> 2 H+ + NADH + Dihydroxymandelic acid  (cytosol)
   Genes: NP_414846.1 or NP_415816.1 or NP_415903.4 or NP_415933.1 or NP_415961.1 or NP_416042.2 or NP_417147.1 or NP_418045.4

13. 4-aminobutanal:NAD+ 1-oxidoreductase, EC 1.2.1.19, 1.5.1.35
   H2O + NAD + 4-Aminobutanal -> 2 H+ + NADH + GABA  (cytosol)
   Genes: NP_414846.1 or NP_415816.1 or NP_415903.4 or NP_415933.1 or NP_415961.1 or NP_416042.2 or NP_417147.1 or NP_418045.4

14. Phenethylamine:oxygen oxidoreductase (deaminating), EC 1.4.3.21, 1.4.3.4, 1.4.3.9
   H2O + O2 + Phenethylamine -> H2O2 + NH3 + alpha-Tolualdehyde  (cytosol)
   Genes: NP_415904.3 or NP_416540.1

15. 5-Hydroxytryptamine:oxygen oxidoreductase(deaminating)(flavin-containing), EC 1.4.3.21, 1.4.3.4, 1.4.3.9
   H2O + O2 + Serotonin -> H2O2 + NH3 + 5-Hydroxyindoleacetaldehyde  (cytosol)
   Genes: NP_415904.3 or NP_416540.1

16. 5-Hydroxyindoleacetaldehyde:NAD+ oxidoreductase, EC 1.2.1.3, 1.1.1.70
   H2O + NAD + 5-Hydroxyindoleacetaldehyde <-> 2 H+ + NADH + 5-Hydroxyindoleacetate  (cytosol)
   Genes: NP_414846.1 or NP_415816.1 or NP_415903.4 or NP_415933.1 or NP_415961.1 or NP_416042.2 or NP_417147.1 or NP_418045.4

17. 4-[(1R)-1-Hydroxy-2-(methylamino)ethyl]-1,2-benzenediol:oxygen oxidoreductase(deaminating)(flavin-containing), EC 1.4.3.21, 1.4.3.4, 1.4.3.9
   H2O + O2 + L-Adrenaline -> H2O2 + 3,4-Dihydroxymandelaldehyde + Methanamine  (cytosol)
   Genes: NP_415904.3 or NP_416540.1

18. 2-Propyn-1-al:NAD+ oxidoreductase, EC 1.2.1.3, 1.1.1.70
   H2O + NAD + 2-Propyn-1-al <-> 2 H+ + NADH + Propynoate  (cytosol)
   Genes: NP_414846.1 or NP_415816.1 or NP_415903.4 or NP_415933.1 or NP_415961.1 or NP_416042.2 or NP_417147.1 or NP_418045.4

19. D-Glucuronolactone:NAD+ oxidoreductase, EC 1.2.1.3, 1.1.1.70
   2 H2O + NAD + Glucurone -> 3 H+ + NADH + D-Glucarate  (cytosol)
   Genes: NP_414846.1 or NP_415816.1 or NP_415903.4 or NP_415933.1 or NP_415961.1 or NP_416042.2 or NP_417147.1 or NP_418045.4

20. 4-Trimethylammoniobutanal:NAD+ 1-oxidoreductase, EC 1.2.1.3, 1.1.1.70
   H2O + NAD + 4-Trimethylammoniobutanal <-> 2 H+ + NADH + gamma-butyrobetaine  (cytosol)
   Genes: NP_414846.1 or NP_415816.1 or NP_415903.4 or NP_415933.1 or NP_415961.1 or NP_416042.2 or NP_417147.1 or NP_418045.4

21. (S)-Methylmalonate semialdehyde:NAD+ oxidoreductase, EC 1.2.1.3, 1.1.1.70
   H2O + NAD + 3-Oxo-2-methylpropanoate <-> 2 H+ + NADH + Methylmalonate  (cytosol)
   Genes: NP_414846.1 or NP_415816.1 or NP_415903.4 or NP_415933.1 or NP_415961.1 or NP_416042.2 or NP_417147.1 or NP_418045.4

22. N-Acetylputrescine:oxygen oxidoreductase(deaminating)(flavin-containing), EC 1.4.3.21, 1.4.3.4, 1.4.3.9
   H2O + O2 + N-Acetylputrescine -> H2O2 + NH3 + N4-Acetylaminobutanal  (cytosol)
   Genes: NP_415904.3 or NP_416540.1

23. N4-Acetylaminobutanal:NAD+ oxidoreductase, EC 1.2.1.3, 1.1.1.70
   H2O + NAD + N4-Acetylaminobutanal <-> 2 H+ + NADH + 4-Acetamidobutanoate  (cytosol)
   Genes: NP_414846.1 or NP_415816.1 or NP_415903.4 or NP_415933.1 or NP_415961.1 or NP_416042.2 or NP_417147.1 or NP_418045.4

24. Imidazole acetaldehyde:NAD+ oxidoreductase, EC 1.2.1.3, 1.1.1.70
   H2O + NAD + Imidazole acetaldehyde <-> 2 H+ + NADH + 4-Imidazoleacetate  (cytosol)
   Genes: NP_414846.1 or NP_415816.1 or NP_415903.4 or NP_415933.1 or NP_415961.1 or NP_416042.2 or NP_417147.1 or NP_418045.4

25. 4-(2-Aminoethyl)-1,2-benzenediol:oxygen oxidoreductase(deaminating)(flavin-containing), EC 1.4.3.21, 1.4.3.4, 1.4.3.9
   H2O + O2 + Dopamine -> H2O2 + NH3 + Protocatechuatealdehyde  (cytosol)
   Genes: NP_415904.3 or NP_416540.1

26. 3,4-Dihydroxyphenylacetaldehyde:NAD+ oxidoreductase, EC 1.2.1.5
   H2O + NAD + Protocatechuatealdehyde <-> 2 H+ + NADH + Homoprotocatechuate  (cytosol)
   Genes: NP_414846.1 or NP_415816.1 or NP_415903.4 or NP_415933.1 or NP_415961.1 or NP_416042.2 or NP_417147.1 or NP_418045.4

27. 3alpha,7alpha-Dihydroxy-5beta-cholestan-26-al:NAD+ oxidoreductase, EC 1.2.1.3, 1.1.1.70
   H2O + NAD + 3alpha,7alpha-Dihydroxy-5beta-cholestan-26-al <-> 2 H+ + NADH + 3alpha,7alpha-Dihydroxy-5beta-cholestanate  (cytosol)
   Genes: NP_414846.1 or NP_415816.1 or NP_415903.4 or NP_415933.1 or NP_415961.1 or NP_416042.2 or NP_417147.1 or NP_418045.4

28. N-Methylhistamine:oxygen oxidoreductase (deaminating) (copper-containing), EC 1.4.3.21, 1.4.3.4, 1.4.3.9
   H2O + O2 + 3-Methylhistamine -> H2O2 + NH3 + Methylimidazoleacetaldehyde  (cytosol)
   Genes: NP_415904.3 or NP_416540.1

29. 3-Methoxytyramine:oxygen oxidoreductase (deaminating) (copper-containing), EC 1.4.3.21, 1.4.3.4, 1.4.3.9
   H2O + O2 + 3-Methoxytyramine -> H2O2 + NH3 + 3-Methoxy-4-hydroxyphenylacetaldehyde  (cytosol)
   Genes: NP_415904.3 or NP_416540.1

30. L-Normetanephrine:oxygen oxidoreductase (deaminating) (copper-containing), EC 1.4.3.21, 1.4.3.4, 1.4.3.9
   H2O + O2 + L-Normetanephrine -> H2O2 + NH3 + 3-Methoxy-4-hydroxyphenylglycolaldehyde  (cytosol)
   Genes: NP_415904.3 or NP_416540.1

31. 3-Methoxy-4-hydroxyphenylglycolaldehyde:NAD+ oxidoreductase, EC 1.2.1.5
   H2O + NAD + 3-Methoxy-4-hydroxyphenylglycolaldehyde <-> 2 H+ + NADH + Vanillylmandelic acid  (cytosol)
   Genes: NP_414846.1 or NP_415816.1 or NP_415903.4 or NP_415933.1 or NP_415961.1 or NP_416042.2 or NP_417147.1 or NP_418045.4

32. L-Metanephrine:oxygen oxidoreductase (deaminating) (flavin-containing), EC 1.4.3.21, 1.4.3.4, 1.4.3.9
   H2O + O2 + L-Metanephrine -> H2O2 + Methanamine + 3-Methoxy-4-hydroxyphenylglycolaldehyde  (cytosol)
   Genes: NP_415904.3 or NP_416540.1

33. 3-Hydroxykynurenamine:oxygen oxidoreductase(deaminating)(flavin-containing), EC 1.4.3.21, 1.4.3.4, 1.4.3.9
   O2 + 3-Hydroxykynurenamine -> H2O2 + NH3 + Quinoline-4,8-diol  (cytosol)
   Genes: NP_415904.3 or NP_416540.1

34. 5-Hydroxykynurenamine:oxygen oxidoreductase(deaminating)(flavin-containing), EC 1.4.3.21, 1.4.3.4, 1.4.3.9
   O2 + 5-Hydroxykynurenamine -> H2O2 + NH3 + Quinoline-4,6-diol  (cytosol)
   Genes: NP_415904.3 or NP_416540.1

35. Chloroacetaldehyde:NAD+ oxidoreductase, EC 1.2.1.3, 1.1.1.70
   H2O + NAD + 2-Chloroethanal <-> 2 H+ + NADH + Chloroacetic acid  (cytosol)
   Genes: NP_414846.1 or NP_415816.1 or NP_415903.4 or NP_415933.1 or NP_415961.1 or NP_416042.2 or NP_417147.1 or NP_418045.4

36. Aldehyde:NAD+ oxidoreductase, EC 1.2.1.3, 1.1.1.70
   H2O + NAD + Perillaldehyde <-> 2 H+ + NADH + Perillic acid  (cytosol)
   Genes: NP_414846.1 or NP_415816.1 or NP_415903.4 or NP_415933.1 or NP_415961.1 or NP_416042.2 or NP_417147.1 or NP_418045.4

37. 1-octanal dehydrogenase (NAD+), EC 1.2.1.3, 1.1.1.70
   H2O + NAD + octanal <-> 2 H+ + NADH + octanoate  (cytosol)
   Genes: NP_414846.1 or NP_415816.1 or NP_415903.4 or NP_415933.1 or NP_415961.1 or NP_416042.2 or NP_417147.1 or NP_418045.4

38. fatty aldehyde dehydrogenase, EC 1.2.1.3, 1.1.1.70
   H2O + NAD + 1-Octanal <-> 2 H+ + NADH + octanoate  (cytosol)
   Genes: NP_414846.1 or NP_415816.1 or NP_415903.4 or NP_415933.1 or NP_415961.1 or NP_416042.2 or NP_417147.1 or NP_418045.4

39. didemethylcitalopram:oxygen oxidoreductase(deaminating)(flavin-containing), EC 1.4.3.21, 1.4.3.4, 1.4.3.9
   H2O + O2 + Didemethylcitalopram -> H2O2 + NH3 + Citalopram aldehyde  (cytosol)
   Genes: NP_415904.3 or NP_416540.1

40. Citalopram:oxygen oxidoreductase(deaminating)(flavin-containing), EC 1.4.3.21, 1.4.3.4, 1.4.3.9
   H2O + O2 + Citalopram -> H2O2 + Citalopram aldehyde + (CH3)2NH  (cytosol)
   Genes: NP_415904.3 or NP_416540.1

41. Demethylcitalopram:oxygen oxidoreductase(deaminating)(flavin-containing), EC 1.4.3.21, 1.4.3.4, 1.4.3.9
   H2O + O2 + Demethylcitalopram -> H2O2 + Methanamine + Citalopram aldehyde  (cytosol)
   Genes: NP_415904.3 or NP_416540.1

42. glyceraldehyde-3-phosphate dehydrogenase [NAD], EC 1.2.1.3, 1.1.1.70
   H2O + NAD + Glyceraldehyde3-phosphate -> 2 H+ + NADH + 3-Phosphoglycerate  (cytosol)
   Genes: NP_414846.1 or NP_415816.1 or NP_415903.4 or NP_415933.1 or NP_415961.1 or NP_416042.2 or NP_417147.1 or NP_418045.4

43. 3-Butyn-1-al:NAD+ oxidoreductase, EC 1.2.1.3, 1.1.1.70
   H2O + NAD + 3-Butyn-1-al <-> 2 H+ + NADH + 3-Butynoate  (cytosol)
   Genes: NP_414846.1 or NP_415816.1 or NP_415903.4 or NP_415933.1 or NP_415961.1 or NP_416042.2 or NP_417147.1 or NP_418045.4

Subsystem: aromatic biogenic amine degradation (bacteria)